all_models_refined (auz107/DS_Lab): Reactions with no subsystem
Organism: Mus musculus
10 reactions.

1. DM atp c (DM_atp_c)
   ATP C10H12N5O13P3 + H2O -> ADP C10H12N5O10P2 + H+ + Phosphate  (cytosol)

2. Cytochromecoxidase,mitochondrialComplexIV (CYOOm2), EC 1.9.3.1
   4 Ferrocytochrome C [mitochondrion] + 8 H+ [mitochondrion] + O2 [mitochondrion] -> 4 H+ [cytosol] + 4 Ferricytochrome c [mitochondrion] + 2 H2O [mitochondrion]

3. Cytochrome c oxidase, mitochondrial Complex IV (CYOOm3)
   4 Ferrocytochrome C [mitochondrion] + 7.92 H+ [mitochondrion] + O2 [mitochondrion] -> 4 H+ [cytosol] + 4 Ferricytochrome c [mitochondrion] + 1.96 H2O [mitochondrion] + 0.02 Superoxide anion [mitochondrion] Closed in the default model.

4. CytOxe__
   Ferrocytochrome C -> e + Ferricytochrome c  (mitochondrion)

5. SOProd
   e + O2 -> Superoxide anion  (mitochondrion)

6. Phosphate mitochondrial transport via proton symport (PIt2m_2)
   2 H+ [cytosol] + Phosphate [cytosol] <-> 2 H+ [mitochondrion] + Phosphate [mitochondrion]

7. biomass_mm_1_no_glygln
   0.6 L-Alanine + 0.033 AMP C10H12N5O7P + 0.377 L-Arginine + 0.2881 L-Asparagine + 0.359 L-Aspartate + 43.153 ATP C10H12N5O13P3 + 0.018 Chsterol c + 0.003 Cardiolipin (homo sapiens) + 0.0551 CMP C9H12N3O8P + 0.145 L-Cysteine + 0.0148 DAMP C10H12N5O6P + 0.0099 DCMP C9H12N3O7P + 0.0099 DGMP C10H12N5O7P + 0.0148 DTMP C10H13N2O8P + 0.322 L-Glutamine + 0.386 L-Glutamate + 0.538 Glycine + 0.0624 GMP C10H12N5O8P + 43.153 H2O + 0.143 L-Histidine + 0.324 L-Isoleucine + 0.564 L-Leucine + 0.57 L-Lysine + 0.138 L-Methionine + 0.01 Phosphatidylinositol (homo sapiens) + 0.069 Phosphatidylcholine (homo sapiens) + 0.026 Phosphatidylethanolamine (homo sapiens) + 0.001 Phosphatidylglycerol (homo sapiens) + 0.219 L-Phenylalanine + 0.313 L-Proline + 0.003 Phosphatidylserine (homo sapiens) + 0.43 L-Serine + 0.008 Sphingomyelin (homo sapiens) + 0.386 L-Threonine + 0.044 L-Tryptophan + 0.182 L-Tyrosine + 0.033 UMP C9H11N2O9P + 0.416 L-Valine -> 43.153 ADP C10H12N5O10P2 + 43.153 H+ + 43.153 Phosphate  (cytosol)

8. R03184 PLUS R00647 (R03184_PLUS_R00647), EC 1.1.3.8
   L-Gulono-1,4-lactone + O2 <-> L-Ascorbate + Hydrogen peroxide  (cytosol)

9. Transport reaction (thr_mt)
   L-Threonine [cytosol] <-> L-Threonine [mitochondrion]

10. L-threonine 3-dehydrogenase, mitochondrial (R01465m), EC 1.1.1.103
   NAD+ + L-Threonine <-> L-2-Amino-3-oxobutanoate + H+ + NADH  (mitochondrion)